One subsystem of KBase model GCF_001887285.1, a genome-scale metabolic model of Microbacterium paludicola: 20 reactions and 29 genes.
The model file names no subsystems; reactions are grouped by the subsystem or pathway that their identifiers have in BiGG, VMH, KEGG or MetaCyc, so a group may be only a fragment of its pathway.

- ATP + L-Aspartate <-> ADP + 4-Phospho-L-aspartate in the cytosol. ATP:L-aspartate 4-phosphotransferase (EC 2.7.2.4), encoded by BO218_RS00035 and BO218_RS16060.
- NADPH + H+ + 4-Phospho-L-aspartate -> NADP + Phosphate + L-Aspartate4-semialdehyde in the cytosol. L-Aspartate-4-semialdehyde:NADP+ oxidoreductase (phosphorylating) (EC 1.2.1.11), encoded by BO218_RS00055 and BO218_RS16080.
- NAD + L-Homoserine <-> NADH + H+ + L-Aspartate4-semialdehyde in the cytosol. L-Homoserine:NAD+ oxidoreductase (EC 1.1.1.3), encoded by BO218_RS15670.
- NADP + L-Homoserine <-> NADPH + H+ + L-Aspartate4-semialdehyde in the cytosol. L-Homoserine:NADP+ oxidoreductase (EC 1.1.1.3), encoded by BO218_RS15670.
- ATP + Glycerate <-> ADP + H+ + 3-Phosphoglycerate in the cytosol. ATP:(R)-glycerate 3-phosphotransferase (EC 2.7.1.31), encoded by BO218_RS08035.
- NAD + 3-Phosphoglycerate <-> NADH + H+ + 3-Phosphonooxypyruvate in the cytosol. 3-Phospho-D-glycerate:NAD+ 2-oxidoreductase (EC 1.1.1.95), encoded by BO218_RS03940 and BO218_RS10125 and BO218_RS11650 and BO218_RS01870.
- 2-Oxoglutarate + phosphoserine <-> L-Glutamate + 3-Phosphonooxypyruvate in the cytosol. 3-Phosphoserine:2-oxoglutarate aminotransferase (EC 2.6.1.52), encoded by BO218_RS00910.
- ATP + L-Homoserine <-> ADP + H+ + O-Phospho-L-homoserine in the cytosol. ATP:L-homoserine O-phosphotransferase (EC 2.7.1.39), encoded by BO218_RS15680.
- H2O + O-Phospho-L-homoserine -> Phosphate + L-Threonine in the cytosol. O-phospho-L-homoserine phosphate-lyase (adding water;L-threonine-forming) (EC 4.2.3.1, 4.2.99.2), encoded by BO218_RS16065 and BO218_RS15675 and BO218_RS00040.
- L-Threonine -> NH3 + 2-Oxobutyrate in the cytosol. L-threonine ammonia-lyase (2-oxobutanoate-forming) (EC 4.3.1.19), encoded by BO218_RS02005.
- L-Threonine <-> Glycine + Acetaldehyde in the cytosol. L-threonine acetaldehyde-lyase (glycine-forming) (EC 4.1.2.5), encoded by BO218_RS12945.
- H2O + Glycine + 5-10-Methylenetetrahydrofolate <-> L-Serine + Tetrahydrofolate in the cytosol. 5,10-Methylenetetrahydrofolate:glycine hydroxymethyltransferase (EC 2.1.2.1), encoded by BO218_RS14640.
- L-Serine -> NH3 + Pyruvate in the cytosol. L-serine ammonia-lyase (EC 4.2.1.13, 4.3.1.17, 4.3.1.19), encoded by BO218_RS07545.
- Pyruvate + L-Serine <-> L-Alanine + Hydroxypyruvate in the cytosol. L-Serine:pyruvate aminotransferase (EC 2.6.1.51), encoded by BO218_RS10180.
- L-Serine + Indoleglycerol phosphate -> H2O + L-Tryptophan + Glyceraldehyde3-phosphate in the cytosol. L-serine hydro-lyase [adding 1-C-(indol-3-yl)glycerol 3-phosphate; L-tryptophan and glyceraldehyde-3-phosphate-forming] (EC 4.2.1.20), encoded by BO218_RS02605 and BO218_RS02600.
- Tetrahydrofolate + S-Aminomethyldihydrolipoylprotein -> NH3 + 5-10-Methylenetetrahydrofolate + Dihydrolipolprotein in the cytosol. S-aminomethyldihydrolipoylprotein:(6S)-tetrahydrofolate aminomethyltransferase (ammonia-forming) (EC 2.1.2.10), encoded by BO218_RS02210 and BO218_RS02205.
- NAD + Dihydrolipolprotein <-> NADH + H+ + Lipoylprotein in the cytosol. dihydrolipoylprotein:NAD+ oxidoreductase (EC 1.8.1.4), encoded by (BO218_RS14945 and BO218_RS05450) or (BO218_RS02210 and BO218_RS02215) or BO218_RS02210.
- Glycine + H+ + Lipoylprotein -> CO2 + S-Aminomethyldihydrolipoylprotein in the cytosol. glycine:lipoylprotein oxidoreductase (decarboxylating and acceptor-aminomethylating) (EC 1.4.4.2), encoded by BO218_RS02215.
- H2O + phosphoserine -> Phosphate + L-Serine in the cytosol. O-phospho-L-serine phosphohydrolase (EC 3.1.3.3), encoded by BO218_RS04915.
- H2O + Cystathionine -> NH3 + L-Cysteine + 2-Oxobutyrate in the cytosol. L-cystathionine cysteine-lyase (deaminating; 2-oxobutanoate-forming) (EC 4.4.1.1), encoded by BO218_RS07630.

Genes: BO218_RS07545, BO218_RS14945, BO218_RS05450, BO218_RS02210, BO218_RS02215, BO218_RS00035, BO218_RS16060, BO218_RS08035, BO218_RS14640, BO218_RS15670, BO218_RS00055, BO218_RS16080, BO218_RS02005, BO218_RS10180, BO218_RS15680, BO218_RS04915, BO218_RS16065, BO218_RS15675, BO218_RS00040, BO218_RS03940, BO218_RS10125, BO218_RS11650, BO218_RS01870, BO218_RS02205, BO218_RS07630, BO218_RS12945, BO218_RS02605, BO218_RS02600, BO218_RS00910

Subsystem: Glycine, serine and threonine metabolism